265669.9 (emmamglass/PATHGENN): Limonene and pinene degradation
Organism: Listeria monocytogenes serotype 4b str. F2365
6 reactions and 5 genes.
The model file names no subsystems; reactions are grouped by the subsystem or pathway that their identifiers have in BiGG, VMH, KEGG or MetaCyc, so a group may be only a fragment of its pathway.
Gene identifiers with a prefix, such as lmoi:VV02_16325, appear to be sequence matches in KEGG and can belong to other species.

1. 4-isopropenyl-7-methyloxepan-2-one lactonohydrolase, EC 3.1.1.83
   (4S,7R)-4-Isopropenyl-7-methyl-2-oxo-oxepanone + H2O → (3S)-6-Hydroxy-3-isopropenyl-heptanoate + H+  (cytosol)
   Genes: lmoi:VV02_16325 or brc:BCCGELA001_30945 or dsu:Dsui_1821

2. limonene,NADPH:oxygen oxidoreductase, EC 1.14.13.107
   (+)-Limonene + NADPH + O2 + H+ → Limonene oxide + H2O + NADP  (cytosol)
   Genes: mthn:4412656_02907

3. (S)-limonene,NADH:oxygen oxidoreductase, EC 1.14.13.107
   Limonene + NADH + O2 + H+ → (4S)-Limonene-1,2-epoxide + H2O + NAD  (cytosol)
   Genes: mthn:4412656_02907

4. Limonene 1,2-Monooxygenase, EC 1.14.13.107
   NADH + O2 + H+ + (+)-Limonene → H2O + NAD + Limonene oxide  (cytosol)
   Genes: mthn:4412656_02907

5. (S)-limonene,NADPH:oxygen oxidoreductase, EC 1.14.13.107
   NADPH + O2 + H+ + Limonene → H2O + NADP + (4S)-Limonene-1,2-epoxide  (cytosol)
   Genes: mthn:4412656_02907

6. Perillyl-alcohol:NAD+ oxidoreductase, EC 1.1.1.144
   Perillyl alcohol + NAD ⇌ Perillaldehyde + NADH + H+  (cytosol)
   Genes: ag:AAC25032